Cardiolipin Biosynthesis CL(20:3(11Z,14Z,17Z)/18:2(9Z,12Z)/18:4(6Z,9Z,12Z,15Z)/22:5(7Z,10Z,13Z,16Z,19Z)) (SMP0324724)

Organism: Mus musculus
Category: Metabolite Pathway / Metabolic

Description:
Cardiolipin (CL) is an important component of the inner mitochondrial membrane where it constitutes about 20% of the total lipid composition. It is essential for the optimal function of numerous enzymes that are involved in mitochondrial energy metabolism (Wikipedia). Cardiolipin biosynthesis occurs mainly in the mitochondria, but there also exists an alternative synthesis route for CDP-diacylglycerol that takes place in the endoplasmic reticulum. This second route may supplement this pathway. All membrane-localized enzymes are coloured dark green in the image. First, dihydroxyacetone phosphate (or glycerone phosphate) from glycolysis is used by the cytosolic enzyme glycerol-3-phosphate dehydrogenase [NAD(+)] to synthesize sn-glycerol 3-phosphate. Second, the mitochondrial outer membrane enzyme glycerol-3-phosphate acyltransferase esterifies an acyl-group to the sn-1 position of sn-glycerol 3-phosphate to form 1-acyl-sn-glycerol 3-phosphate (lysophosphatidic acid or LPA). Third, the enzyme 1-acyl-sn-glycerol-3-phosphate acyltransferase converts LPA into phosphatidic acid (PA or 1,2-diacyl-sn-glycerol 3-phosphate) by esterifying an acyl-group to the sn-2 position of the glycerol backbone. PA is then transferred to the inner mitochondrial membrane to continue cardiolipin synthesis. Fourth, magnesium-dependent phosphatidate cytidylyltransferase catalyzes the conversion of PA into CDP-diacylglycerol. Fifth, CDP-diacylglycerol--glycerol-3-phosphate 3-phosphatidyltransferase synthesizes phosphatidylglycerophosphate (PGP). Sixth, phosphatidylglycerophosphatase and protein-tyrosine phosphatase dephosphorylates PGP to form phosphatidylglycerol (PG). Last, cardiolipin synthase catalyzes the synthesis of cardiolipin by transferring a phosphatidyl group from a second CDP-diacylglycerol to PG. It requires a divalent metal cation cofactor.

Proteins:
Glycerol-3-phosphate dehydrogenase [NAD(+)], cytoplasmic (Gpd1, P13707); Glycerol-3-phosphate dehydrogenase [NAD(+)], cytoplasmic (Gpd1, Q5DTS5); 1-Acyl-sn-glycerol-3-phosphate acyltransferase epsilon (Agpat5, Q9D1E8); 1-acyl-sn-glycerol-3-phosphate acyltransferase epsilon (Agpat5, Q8CGN6); Phosphatidate cytidylyltransferase 2 (Cds2, Q99L43); Phosphatidate cytidylyltransferase 2 (Cds2, Q6NSU1); CDP-diacylglycerol--glycerol-3-phosphate 3-phosphatidyltransferase, mitochondrial (Pgs1, Q8BHF7); CDP-diacylglycerol--glycerol-3-phosphate 3-phosphatidyltransferase, mitochondrial (Pgs1, Q8R4R7); Phosphatidylglycerophosphatase and protein-tyrosine phosphatase 1 (Ptpmt1, Q66GT5); Phosphatidylglycerophosphatase and protein-tyrosine phosphatase 1 (Ptpmt1, Q9D622); Glycerol-3-phosphate acyltransferase; Cardiolipin synthase

Genes in the diagram:
Gpam, Crls1

Metabolites:
Coenzyme A; Cytidine monophosphate; Cytidine triphosphate; Dihydroxyacetone phosphate; Eicosatrienoyl-CoA; Glycerol 3-phosphate; Hydrogen Ion; Linoleoyl-CoA; NAD; NADH; PG(16:0/16:0); Phosphate; Pyrophosphate; Water

Reactions among these elements:
1. Dihydroxyacetone phosphate + NADH => Glycerol 3-phosphate + NAD; catalysed by Glycerol-3-phosphate dehydrogenase [NAD(+)], cytoplasmic (Gpd1)

References:
PMID 3027100, PMID 3755721, PMID 3015943, PMID 1721057, PMID 16682971, PMID 16141072